Pathway: Chloroalkane and chloroalkene degradation - Mycobacterium sp. djl-10
KEGG pathway myj00625
Organism: Mycobacterium sp. djl-10 (Prokaryotes > Bacteria > Actinomycetota > Mycobacterium)
The steps and any description are KEGG's general ones. This genome's genes are matched to them by orthology.
Only part of this genome's gene assignments is listed here.
Class: Metabolism > Xenobiotics biodegradation and metabolism

## Reactions
  Chloroacetaldehyde => Chloroacetic acid. Chloroacetaldehyde + NAD+ + H2O <=> Chloroacetic acid + NADH + H+ (R05286, EC 1.2.1.3). Catalysed by aldehyde dehydrogenase (NAD+): BCA37_03440, BCA37_04795, BCA37_27390, BCA37_27900.
  trans-3-Chloroallyl aldehyde => trans-3-Chloroacrylic acid. trans-3-Chloroallyl aldehyde + H2O <=> trans-3-Chloroacrylic acid + 2 H+ (R05237, EC 1.2.1.3). Catalysed by aldehyde dehydrogenase (NAD+): BCA37_03440, BCA37_04795, BCA37_27390, BCA37_27900.
  cis-3-Chloroallyl aldehyde => cis-3-Chloroacrylic acid. cis-3-Chloroallyl aldehyde + H2O <=> cis-3-Chloroacrylic acid + 2 H+ (R05238, EC 1.2.1.3). Catalysed by aldehyde dehydrogenase (NAD+): BCA37_03440, BCA37_04795, BCA37_27390, BCA37_27900.
